AGORA2 Aeromonas dhakensis 277: Alanine and aspartate metabolism
Organism: Aeromonas dhakensis 277
14 reactions and 24 genes.

1. L-alanine dehydrogenase, EC 1.4.1.1
   L-alanine + H2O + NAD+ -> H+ + NADH + Ammonium + Pyruvate  (cytosol)
   Genes: 1268080.3.4333.peg

2. ala-L[c]:3-oxopropanoate aminotransferase, EC 2.6.1.18
   2-methyl-3-oxopropanoate + L-alanine <-> (S)-3-aminoisobutyric acid + Pyruvate  (cytosol)
   Genes: F883_RS0122075 or F883_RS0107260
   MetaNetX MNXR6030

3. Alanine Racemase, EC 5.1.1.1
   L-alanine <-> D-alanine  (cytosol)
   Genes: 1268080.3.1015.peg or 1268080.3.1083.peg or 1268080.3.2616.peg
   Rhea 20252; KEGG R00401; MetaNetX MNXR95693

4. D-alanine--D-alanine ligase (EC 6.3.2.4)
   2 D-alanine + ATP -> ADP + D-Alanyl-D-alanine + H+ + phosphate  (cytosol)
   MetaNetX MNXR614

5. D-Amino acid dehydrogenase, EC 1.4.99.1
   D-alanine + FAD + H2O -> FADH2 + Ammonium + Pyruvate  (cytosol)
   Genes: F883_RS0108360 or WP_017787189.1
   MetaNetX MNXR82105

6. N-Acetyl-L-Aspartate Amidohydrolase, EC 3.5.1.15
   N-acetyl-L-aspartate(2-) + H2O -> Acetate + L-aspartate  (cytosol)
   Genes: F883_RS0106965
   MetaNetX MNXR101806

7. Argininosuccinate Synthase, EC 6.3.4.5
   L-aspartate + ATP + L-citrulline -> AMP + N(omega)-(L-Arginino)succinate + H+ + Diphosphate  (cytosol)
   Genes: 1268080.3.2117_23.peg
   Rhea 10935; KEGG R01954; MetaNetX MNXR95949

8. Argininosuccinate Lyase, EC 4.3.2.1
   N(omega)-(L-Arginino)succinate <-> L-arginine + Fumarate  (cytosol)
   Genes: 1268080.3.2118_26.peg or 1268080.3.4340_25.peg
   Rhea 24023; KEGG R01086; MetaNetX MNXR95948

9. Asparagine Synthase (Glutamine-Hydrolysing), EC 6.3.5.4
   L-aspartate + ATP + L-glutamine + H2O -> AMP + L-asparagine + L-glutamate + H+ + Diphosphate  (cytosol)
   Genes: 1268080.3.963_11.peg
   Rhea 12231; KEGG R00578; MetaNetX MNXR96059

10. L-Asparagine:hydroxylamine gamma-aspartyltransferase
   L-asparagine + H+ + Hydroxylamine <-> L-Aspartylhydroxamate + Ammonium  (cytosol)
   Genes: WP_005300205.1

11. L-Asparagine Amidohydrolase / Cyanoamino Acid Metabolism / Nitrogen Metabolism Ec:3.5.1.1 Ec:3.5.1.38
   L-asparagine + H2O -> L-aspartate + Ammonium  (cytosol)
   Genes: 1268080.3.3461_15.peg or 1268080.3.3798_16.peg
   MetaNetX MNXR81754

12. asparagine synthetase, EC 6.3.1.1
   L-aspartate + ATP + Ammonium -> AMP + L-asparagine + H+ + Diphosphate  (cytosol)
   Genes: 1268080.3.1521.peg
   MetaNetX MNXR81756

13. L-aspartase, EC 4.3.1.1
   L-aspartate -> Fumarate + Ammonium  (cytosol)
   Genes: WP_017786492.1 or F883_RS0102755
   Rhea 16604; KEGG R00490; MetaNetX MNXR96099

14. Aspartate Transaminase, EC 2.6.1.1
   2-Oxoglutarate + L-aspartate <-> L-glutamate + Oxaloacetate  (cytosol)
   Genes: 1268080.3.2398.peg or 1268080.3.3014.peg or 1268080.3.3407.peg or 1268080.3.90.peg or 1268080.3.994.peg
   Rhea 21827; KEGG R00355; MetaNetX MNXR96079